# Biosynthesis of amino acids - Yersinia enterocolitica subsp. enterocolitica 8081 (serotype 0:8)
KEGG pathway yen01230
Organism: Yersinia enterocolitica subsp. enterocolitica 8081 (serotype 0:8) (Prokaryotes > Bacteria > Enterobacteria > Yersinia)
Genes are placed on KEGG's reference pathway by orthology. The organism may not use every step.
Class: Pathway map

This map presents a modular architecture of the biosynthesis pathways of twenty amino acids, which may be viewed as consisting of the core part and its extensions. The core part is the KEGG module for conversion of three-carbon compounds from glyceraldehyde-3P to pyruvate, together with the pathways around serine and glycine. This KEGG module is the most conserved one in the KEGG MODULE database and is found in almost all the completely sequenced genomes. The extensions are the pathways containing the reaction modules RM001, RM033, RM032, and RM002 for biosynthesis of branched-chain amino acids (left) and basic amino acids (bottom), and the pathways for biosynthesis of histidine and aromatic amino acids (top right). It is interesting to note that the so-called essential amino acids that cannot be synthesized in human and other organisms generally appear in these extensions. Furthermore, the bottom extension of basic amino acids appears to be most divergent containing multiple pathways for lysine biosynthesis and multiple gene sets for arginine biosynthesis.

[Valine/isoleucine biosynthesis, pyruvate => valine / 2-oxobutanoate => isoleucine (module M00019, complete in this genome)]
Step 1: Pyruvate => (S)-2-Acetolactate. (S)-2-Acetolactate + CO2 <=> 2 Pyruvate (R00226, EC 2.2.1.6). Catalysed by acetolactate synthase I/II/III large subunit: ilvG (YE0148), ilvI (YE0658), ilvB (YE2060), budB (YE4017); acetolactate synthase I/III small subunit: ilvH (YE0659), ilvN (YE2061); acetolactate synthase II small subunit: ilvM (YE0149).
Step 2: (S)-2-Acetolactate <=> 3-Hydroxy-3-methyl-2-oxobutanoic acid (R05071, EC 1.1.1.86). Catalysed by ketol-acid reductoisomerase: ilvC (YE0155).
Step 3: 3-Hydroxy-3-methyl-2-oxobutanoic acid => (R)-2,3-Dihydroxy-3-methylbutanoate. (R)-2,3-Dihydroxy-3-methylbutanoate + NADP+ <=> 3-Hydroxy-3-methyl-2-oxobutanoic acid + NADPH + H+ (R04440, EC 1.1.1.86). Catalysed by ketol-acid reductoisomerase: ilvC.
* Alternative to steps 2-3: (S)-2-Acetolactate => (R)-2,3-Dihydroxy-3-methylbutanoate. (R)-2,3-Dihydroxy-3-methylbutanoate + NADP+ <=> (S)-2-Acetolactate + NADPH + H+ (R04439, EC 1.1.1.86). Catalysed by ketol-acid reductoisomerase: ilvC.
Step 4: (R)-2,3-Dihydroxy-3-methylbutanoate => 3-Methyl-2-oxobutanoic acid. (R)-2,3-Dihydroxy-3-methylbutanoate <=> 3-Methyl-2-oxobutanoic acid + H2O (R04441, EC 4.2.1.9). Catalysed by dihydroxy-acid dehydratase: ilvD (YE0151).
Step 5: 3-Methyl-2-oxobutanoic acid <=> L-Valine. L-Valine + 2-Oxoglutarate <=> 3-Methyl-2-oxobutanoic acid + L-Glutamate (R01214, EC 2.6.1.42). Catalysed by branched-chain amino acid aminotransferase: ilvE (YE0150).
Step 6: New starting compound: 2-Oxobutanoate => (S)-2-Aceto-2-hydroxybutanoate. Pyruvate + 2-Oxobutanoate <=> (S)-2-Aceto-2-hydroxybutanoate + CO2 (R08648, EC 2.2.1.6). Catalysed by acetolactate synthase I/II/III large subunit: ilvG, ilvI, ilvB, budB; acetolactate synthase I/III small subunit: ilvH, ilvN; acetolactate synthase II small subunit: ilvM.
Step 7: (S)-2-Aceto-2-hydroxybutanoate <=> (R)-3-Hydroxy-3-methyl-2-oxopentanoate (R05069, EC 1.1.1.86). Catalysed by ketol-acid reductoisomerase: ilvC.
Step 8: (R)-3-Hydroxy-3-methyl-2-oxopentanoate => (R)-2,3-Dihydroxy-3-methylpentanoate. (R)-2,3-Dihydroxy-3-methylpentanoate + NADP+ <=> (R)-3-Hydroxy-3-methyl-2-oxopentanoate + NADPH + H+ (R05068, EC 1.1.1.86). Catalysed by ketol-acid reductoisomerase: ilvC.
Step 9: (R)-2,3-Dihydroxy-3-methylpentanoate => (S)-3-Methyl-2-oxopentanoic acid. (R)-2,3-Dihydroxy-3-methylpentanoate <=> (S)-3-Methyl-2-oxopentanoic acid + H2O (R05070, EC 4.2.1.9). Catalysed by dihydroxy-acid dehydratase: ilvD.
Step 10: (S)-3-Methyl-2-oxopentanoic acid <=> L-Isoleucine. L-Isoleucine + 2-Oxoglutarate <=> (S)-3-Methyl-2-oxopentanoic acid + L-Glutamate (R02199, EC 2.6.1.42). Catalysed by branched-chain amino acid aminotransferase: ilvE.

[Lysine biosynthesis, succinyl-DAP pathway, aspartate => lysine (module M00016, complete in this genome)]
Step 1: L-Aspartate => 4-Phospho-L-aspartate. ATP + L-Aspartate <=> ADP + 4-Phospho-L-aspartate (R00480, EC 2.7.2.4). Catalysed by aspartate kinase: lysC (YE3873); bifunctional aspartokinase / homoserine dehydrogenase 1: thrA (YE0600); bifunctional aspartokinase / homoserine dehydrogenase 2: metL (YE0112).
Step 2: 4-Phospho-L-aspartate => L-Aspartate 4-semialdehyde. L-Aspartate 4-semialdehyde + Orthophosphate + NADP+ <=> 4-Phospho-L-aspartate + NADPH + H+ (R02291, EC 1.2.1.11). Catalysed by aspartate-semialdehyde dehydrogenase: asd (YE4018).
Step 3: L-Aspartate 4-semialdehyde => (2S,4S)-4-Hydroxy-2,3,4,5-tetrahydrodipicolinate. L-Aspartate 4-semialdehyde + Pyruvate <=> (2S,4S)-4-Hydroxy-2,3,4,5-tetrahydrodipicolinate + H2O (R10147, EC 4.3.3.7). Catalysed by 4-hydroxy-tetrahydrodipicolinate synthase: dapA (YE1137).
Step 4: (2S,4S)-4-Hydroxy-2,3,4,5-tetrahydrodipicolinate => 2,3,4,5-Tetrahydrodipicolinate. 2,3,4,5-Tetrahydrodipicolinate + NAD+ + H2O <=> (2S,4S)-4-Hydroxy-2,3,4,5-tetrahydrodipicolinate + NADH + H+ (R04198, EC 1.17.1.8). Catalysed by 4-hydroxy-tetrahydrodipicolinate reductase: dapB (YE0620). Alternatively: 2,3,4,5-Tetrahydrodipicolinate + NADP+ + H2O <=> (2S,4S)-4-Hydroxy-2,3,4,5-tetrahydrodipicolinate + NADPH + H+ (R04199, EC 1.17.1.8). Catalysed by 4-hydroxy-tetrahydrodipicolinate reductase: dapB.
Step 5: 2,3,4,5-Tetrahydrodipicolinate => N-Succinyl-2-L-amino-6-oxoheptanedioate. Succinyl-CoA + 2,3,4,5-Tetrahydrodipicolinate + H2O <=> CoA + N-Succinyl-2-L-amino-6-oxoheptanedioate (R04365, EC 2.3.1.117). Catalysed by 2,3,4,5-tetrahydropyridine-2,6-dicarboxylate N-succinyltransferase: dapD (YE3287).
Step 6: N-Succinyl-2-L-amino-6-oxoheptanedioate => N-Succinyl-LL-2,6-diaminoheptanedioate. N-Succinyl-LL-2,6-diaminoheptanedioate + 2-Oxoglutarate <=> N-Succinyl-2-L-amino-6-oxoheptanedioate + L-Glutamate (R04475, EC 2.6.1.17). Catalysed by acetylornithine/N-succinyldiaminopimelate aminotransferase: argD (YE3957).
Step 7: N-Succinyl-LL-2,6-diaminoheptanedioate => LL-2,6-Diaminoheptanedioate. N-Succinyl-LL-2,6-diaminoheptanedioate + H2O <=> Succinate + LL-2,6-Diaminoheptanedioate (R02734, EC 3.5.1.18). Catalysed by succinyl-diaminopimelate desuccinylase: dapE (YE1147).
Step 8: LL-2,6-Diaminoheptanedioate <=> meso-2,6-Diaminoheptanedioate (R02735, EC 5.1.1.7). Catalysed by diaminopimelate epimerase: dapF (YE0192).
Step 9: meso-2,6-Diaminoheptanedioate => L-Lysine. meso-2,6-Diaminoheptanedioate <=> L-Lysine + CO2 (R00451, EC 4.1.1.20). Catalysed by diaminopimelate decarboxylase: lysA (YE3332).

[Methionine biosynthesis, aspartate => homoserine => methionine (module M00017, complete in this genome)]
Step 1: L-Aspartate => 4-Phospho-L-aspartate. Reaction R00480 (lysC, thrA, metL), as in step 1 of module M00016.
Step 2: 4-Phospho-L-aspartate => L-Aspartate 4-semialdehyde. Reaction R02291 (asd), as in step 2 of module M00016.
Step 3: L-Aspartate 4-semialdehyde => L-Homoserine. L-Homoserine + NAD+ <=> L-Aspartate 4-semialdehyde + NADH + H+ (R01773, EC 1.1.1.3). Catalysed by bifunctional aspartokinase / homoserine dehydrogenase 1: thrA; bifunctional aspartokinase / homoserine dehydrogenase 2: metL. Alternatively: L-Homoserine + NADP+ <=> L-Aspartate 4-semialdehyde + NADPH + H+ (R01775, EC 1.1.1.3). Catalysed by bifunctional aspartokinase / homoserine dehydrogenase 1: thrA; bifunctional aspartokinase / homoserine dehydrogenase 2: metL.
Step 4: L-Homoserine => O-Succinyl-L-homoserine. Succinyl-CoA + L-Homoserine <=> CoA + O-Succinyl-L-homoserine (R01777, EC 2.3.1.46). Catalysed by homoserine O-succinyltransferase/O-acetyltransferase: metA (YE3882).
Step 5: O-Succinyl-L-homoserine => L-Cystathionine. O-Succinyl-L-homoserine + L-Cysteine <=> L-Cystathionine + Succinate (R03260, EC 2.5.1.48). Catalysed by cystathionine gamma-synthase: metB (YE0111).
Step 6: From the product of step 3: L-Homoserine => O-Phospho-L-homoserine. ATP + L-Homoserine <=> ADP + O-Phospho-L-homoserine (R01771, EC 2.7.1.39). Catalysed by homoserine kinase: thrB (YE0601).
Step 7: O-Phospho-L-homoserine => L-Cystathionine. Reaction R13363. No gene is listed for this step.
Step 8: L-Cystathionine => L-Homocysteine. L-Cystathionine + H2O <=> L-Homocysteine + Ammonia + Pyruvate (R01286, EC 4.4.1.13). Catalysed by cysteine-S-conjugate beta-lyase: metC (YE3647); cysteine-S-conjugate beta-lyase: YE2010.
Step 9: L-Homocysteine => L-Methionine. 5-Methyltetrahydrofolate + L-Homocysteine <=> Tetrahydrofolate + L-Methionine (R00946, EC 2.1.1.13). Catalysed by 5-methyltetrahydrofolate--homocysteine methyltransferase: metH (YE3875). Alternatively: 5-Methyltetrahydropteroyltri-L-glutamate + L-Homocysteine <=> Tetrahydropteroyltri-L-glutamate + L-Methionine (R04405, EC 2.1.1.14). Catalysed by 5-methyltetrahydropteroyltriglutamate--homocysteine methyltransferase: metE (YE0249).

[Histidine biosynthesis, PRPP => histidine (module M00026, complete in this genome)]
Step 1: 5-Phospho-alpha-D-ribose 1-diphosphate => 1-(5-Phospho-D-ribosyl)-ATP. 1-(5-Phospho-D-ribosyl)-ATP + Diphosphate <=> ATP + 5-Phospho-alpha-D-ribose 1-diphosphate (R01071, EC 2.4.2.17). Catalysed by ATP phosphoribosyltransferase: hisG (YE2765).
Step 2: 1-(5-Phospho-D-ribosyl)-ATP => Phosphoribosyl-AMP. 1-(5-Phospho-D-ribosyl)-ATP + H2O <=> Phosphoribosyl-AMP + Diphosphate (R04035, EC 3.6.1.31). Catalysed by phosphoribosyl-AMP cyclohydrolase / phosphoribosyl-ATP pyrophosphohydrolase: hisI (YE2772).
Step 3: Phosphoribosyl-AMP => 5-(5-Phospho-D-ribosylaminoformimino)-1-(5-phosphoribosyl)-imidazole-4-carboxamide. Phosphoribosyl-AMP + H2O <=> 5-(5-Phospho-D-ribosylaminoformimino)-1-(5-phosphoribosyl)-imidazole-4-carboxamide (R04037, EC 3.5.4.19). Catalysed by phosphoribosyl-AMP cyclohydrolase / phosphoribosyl-ATP pyrophosphohydrolase: hisI.
Step 4: 5-(5-Phospho-D-ribosylaminoformimino)-1-(5-phosphoribosyl)-imidazole-4-carboxamide <=> N-(5'-Phospho-D-1'-ribulosylformimino)-5-amino-1-(5''-phospho-D-ribosyl)-4-imidazolecarboxamide (R04640, EC 5.3.1.16). Catalysed by phosphoribosylformimino-5-aminoimidazole carboxamide ribotide isomerase: hisA (YE2770).
Step 5: N-(5'-Phospho-D-1'-ribulosylformimino)-5-amino-1-(5''-phospho-D-ribosyl)-4-imidazolecarboxamide => D-erythro-1-(Imidazol-4-yl)glycerol 3-phosphate. N-(5'-Phospho-D-1'-ribulosylformimino)-5-amino-1-(5''-phospho-D-ribosyl)-4-imidazolecarboxamide + L-Glutamine <=> D-erythro-1-(Imidazol-4-yl)glycerol 3-phosphate + 1-(5'-Phosphoribosyl)-5-amino-4-imidazolecarboxamide + L-Glutamate (R04558, EC 4.3.2.10). Catalysed by imidazole glycerol-phosphate synthase subunit HisF: hisF (YE2771); imidazole glycerol-phosphate synthase subunit HisH: hisH (YE2769).
Step 6: D-erythro-1-(Imidazol-4-yl)glycerol 3-phosphate => 3-(Imidazol-4-yl)-2-oxopropyl phosphate. D-erythro-1-(Imidazol-4-yl)glycerol 3-phosphate <=> 3-(Imidazol-4-yl)-2-oxopropyl phosphate + H2O (R03457, EC 4.2.1.19). Catalysed by imidazoleglycerol-phosphate dehydratase / histidinol-phosphatase: hisB (YE2768).
Step 7: 3-(Imidazol-4-yl)-2-oxopropyl phosphate => L-Histidinol phosphate. L-Histidinol phosphate + 2-Oxoglutarate <=> 3-(Imidazol-4-yl)-2-oxopropyl phosphate + L-Glutamate (R03243, EC 2.6.1.9). Catalysed by histidinol-phosphate aminotransferase: hisC (YE2767).
Step 8: L-Histidinol phosphate => L-Histidinol. L-Histidinol phosphate + H2O <=> L-Histidinol + Orthophosphate (R03013, EC 3.1.3.15). Catalysed by imidazoleglycerol-phosphate dehydratase / histidinol-phosphatase: hisB.
Step 9: L-Histidinol => L-Histidinal. L-Histidinol + NAD+ <=> L-Histidinal + NADH + H+ (R03012, EC 1.1.1.23). Catalysed by histidinol dehydrogenase: hisD (YE2766).
Step 10: L-Histidinal => L-Histidine. L-Histidinal + H2O + NAD+ <=> L-Histidine + NADH + H+ (R01163, EC 1.1.1.23). Catalysed by histidinol dehydrogenase: hisD.

[Shikimate pathway, phosphoenolpyruvate + erythrose-4P => chorismate (module M00022, complete in this genome)]
Step 1: Phosphoenolpyruvate + D-Erythrose 4-phosphate => 2-Dehydro-3-deoxy-D-arabino-heptonate 7-phosphate. Phosphoenolpyruvate + D-Erythrose 4-phosphate + H2O <=> 2-Dehydro-3-deoxy-D-arabino-heptonate 7-phosphate + Orthophosphate (R01826, EC 2.5.1.54). Catalysed by 3-deoxy-7-phosphoheptulonate synthase: aroF (YE0850), aroH (YE2178), aroG (YE2925).
Step 2: 2-Dehydro-3-deoxy-D-arabino-heptonate 7-phosphate => 3-Dehydroquinate. 2-Dehydro-3-deoxy-D-arabino-heptonate 7-phosphate <=> 3-Dehydroquinate + Orthophosphate (R03083, EC 4.2.3.4). Catalysed by 3-dehydroquinate synthase: aroB (YE3974).
Step 3: 3-Dehydroquinate => 3-Dehydroshikimate. 3-Dehydroquinate <=> 3-Dehydroshikimate + H2O (R03084, EC 4.2.1.10). Catalysed by 3-dehydroquinate dehydratase II: aroQ (YE3810).
Step 4: 3-Dehydroshikimate => Shikimate. Shikimate + NADP+ <=> 3-Dehydroshikimate + NADPH + H+ (R02413, EC 1.1.1.25). Catalysed by shikimate dehydrogenase: YE1700, aroE (YE3884).
Step 5: Shikimate => Shikimate 3-phosphate. ATP + Shikimate <=> ADP + Shikimate 3-phosphate (R02412, EC 2.7.1.71). Catalysed by shikimate kinase: aroL (YE3188), aroK (YE3975).
Step 6: Shikimate 3-phosphate => 5-O-(1-Carboxyvinyl)-3-phosphoshikimate. Phosphoenolpyruvate + Shikimate 3-phosphate <=> Orthophosphate + 5-O-(1-Carboxyvinyl)-3-phosphoshikimate (R03460, EC 2.5.1.19). Catalysed by 3-phosphoshikimate 1-carboxyvinyltransferase: aroA (YE1538).
Step 7: 5-O-(1-Carboxyvinyl)-3-phosphoshikimate => Chorismate. 5-O-(1-Carboxyvinyl)-3-phosphoshikimate <=> Chorismate + Orthophosphate (R01714, EC 4.2.3.5). Catalysed by chorismate synthase: aroC (YE1281).

[Tryptophan biosynthesis, chorismate => tryptophan (module M00023, complete in this genome)]
Step 1: Chorismate => Anthranilate. Chorismate + Ammonia <=> Anthranilate + Pyruvate + H2O (R00985, EC 4.1.3.27). Catalysed by anthranilate synthase component I: trpE (YE2209); anthranilate synthase component II: trpG (YE2210). Alternatively: Chorismate + L-Glutamine <=> Anthranilate + Pyruvate + L-Glutamate (R00986, EC 4.1.3.27). Catalysed by anthranilate synthase component I: trpE; anthranilate synthase component II: trpG.
Step 2: Anthranilate => N-(5-Phospho-D-ribosyl)anthranilate. N-(5-Phospho-D-ribosyl)anthranilate + Diphosphate <=> Anthranilate + 5-Phospho-alpha-D-ribose 1-diphosphate (R01073, EC 2.4.2.18). Catalysed by anthranilate phosphoribosyltransferase: trpD (YE2211).
Step 3: N-(5-Phospho-D-ribosyl)anthranilate <=> 1-(2-Carboxyphenylamino)-1-deoxy-D-ribulose 5-phosphate (R03509, EC 5.3.1.24). Catalysed by indole-3-glycerol phosphate synthase / phosphoribosylanthranilate isomerase: trpC (YE2212).
Step 4: 1-(2-Carboxyphenylamino)-1-deoxy-D-ribulose 5-phosphate => Indoleglycerol phosphate. 1-(2-Carboxyphenylamino)-1-deoxy-D-ribulose 5-phosphate <=> Indoleglycerol phosphate + CO2 + H2O (R03508, EC 4.1.1.48). Catalysed by indole-3-glycerol phosphate synthase / phosphoribosylanthranilate isomerase: trpC.
Step 5: Indoleglycerol phosphate => L-Tryptophan. L-Serine + Indoleglycerol phosphate <=> L-Tryptophan + D-Glyceraldehyde 3-phosphate + H2O (R02722, EC 4.2.1.20). Catalysed by tryptophan synthase alpha chain: trpA (YE2214); tryptophan synthase beta chain: trpB (YE2213).

[Glycolysis, core module involving three-carbon compounds (module M00002, complete in this genome)]
Step 1: Glycerone phosphate <=> D-Glyceraldehyde 3-phosphate. D-Glyceraldehyde 3-phosphate <=> Glycerone phosphate (R01015, EC 5.3.1.1). Catalysed by triosephosphate isomerase (TIM): tpiA (YE0093).
Step 2: D-Glyceraldehyde 3-phosphate <=> 3-Phospho-D-glyceroyl phosphate. D-Glyceraldehyde 3-phosphate + Orthophosphate + NAD+ <=> 3-Phospho-D-glyceroyl phosphate + NADH + H+ (R01061, EC 1.2.1.12). Catalysed by glyceraldehyde 3-phosphate dehydrogenase (phosphorylating): gapA (YE2265).
Step 3: 3-Phospho-D-glyceroyl phosphate <=> 3-Phospho-D-glycerate. ATP + 3-Phospho-D-glycerate <=> ADP + 3-Phospho-D-glyceroyl phosphate (R01512, EC 2.7.2.3). Catalysed by phosphoglycerate kinase: pgk (YE3414).
Step 4: 3-Phospho-D-glycerate <=> 2-Phospho-D-glycerate. 2-Phospho-D-glycerate <=> 3-Phospho-D-glycerate (R01518, EC 5.4.2.11, 5.4.2.12). Catalysed by 2,3-bisphosphoglycerate-dependent phosphoglycerate mutase: gpmA (YE2924); 2,3-bisphosphoglycerate-independent phosphoglycerate mutase: YE0077; 2,3-bisphosphoglycerate-dependent phosphoglycerate mutase: gpmB (YE0592).
Step 5: 2-Phospho-D-glycerate <=> Phosphoenolpyruvate. 2-Phospho-D-glycerate <=> Phosphoenolpyruvate + H2O (R00658, EC 4.2.1.11). Catalysed by enolase 1/2/3: eno (YE0747).
Step 6: Phosphoenolpyruvate => Pyruvate. ATP + Pyruvate <=> ADP + Phosphoenolpyruvate (R00200, EC 2.7.1.40). Catalysed by pyruvate kinase: pykF (YE2164), pykA (YE2385).

[Ornithine biosynthesis, glutamate => ornithine (module M00028, complete in this genome)]
Step 1: L-Glutamate => N-Acetyl-L-glutamate. Acetyl-CoA + L-Glutamate <=> CoA + N-Acetyl-L-glutamate (R00259, EC 2.3.1.1). Catalysed by amino-acid N-acetyltransferase: argA (YE3308).
Step 2: N-Acetyl-L-glutamate => N-Acetyl-L-glutamate 5-phosphate. ATP + N-Acetyl-L-glutamate <=> ADP + N-Acetyl-L-glutamate 5-phosphate (R02649, EC 2.7.2.8). Catalysed by acetylglutamate kinase: argB (YE0120).
Step 3: N-Acetyl-L-glutamate 5-phosphate => N-Acetyl-L-glutamate 5-semialdehyde. N-Acetyl-L-glutamate 5-semialdehyde + Orthophosphate + NADP+ <=> N-Acetyl-L-glutamate 5-phosphate + NADPH + H+ (R03443, EC 1.2.1.38). Catalysed by N-acetyl-gamma-glutamyl-phosphate reductase: argC (YE0119).
Step 4: N-Acetyl-L-glutamate 5-semialdehyde => N-Acetylornithine. N-Acetylornithine + 2-Oxoglutarate <=> N-Acetyl-L-glutamate 5-semialdehyde + L-Glutamate (R02283, EC 2.6.1.11). Catalysed by acetylornithine/N-succinyldiaminopimelate aminotransferase: argD.
Step 5: N-Acetylornithine => L-Ornithine. N-Acetylornithine + H2O <=> Acetate + L-Ornithine (R00669, EC 3.5.1.16). Catalysed by acetylornithine deacetylase: argE (YE0117).

[Pentose phosphate pathway, non-oxidative phase, fructose-6P => ribose-5P (module M00007, complete in this genome)]
Step 1: D-Fructose 6-phosphate + D-Glyceraldehyde 3-phosphate <=> D-Erythrose 4-phosphate + D-Xylulose 5-phosphate (R01067, EC 2.2.1.1). Catalysed by transketolase: YE0822, YE0823, tktA (YE3416).
Step 2: D-Erythrose 4-phosphate + D-Fructose 6-phosphate <=> Sedoheptulose 7-phosphate + D-Glyceraldehyde 3-phosphate. Sedoheptulose 7-phosphate + D-Glyceraldehyde 3-phosphate <=> D-Erythrose 4-phosphate + D-Fructose 6-phosphate (R08575, EC 2.2.1.2). Catalysed by transaldolase: talB (YE0604).
Step 3: Sedoheptulose 7-phosphate + D-Glyceraldehyde 3-phosphate <=> D-Ribose 5-phosphate + D-Xylulose 5-phosphate (R01641, EC 2.2.1.1). Catalysed by transketolase: YE0822, YE0823, tktA.
Step 4: D-Xylulose 5-phosphate <=> D-Ribulose 5-phosphate. D-Ribulose 5-phosphate <=> D-Xylulose 5-phosphate (R01529, EC 5.1.3.1). Catalysed by ribulose-phosphate 3-epimerase: rpe (YE3971).
Step 5: D-Ribulose 5-phosphate <=> D-Ribose 5-phosphate. D-Ribose 5-phosphate <=> D-Ribulose 5-phosphate (R01056, EC 5.3.1.6). Catalysed by ribose 5-phosphate isomerase A: rpiA (YE3401).

[Serine biosynthesis, glycerate-3P => serine (module M00020, complete in this genome)]
Step 1: 3-Phospho-D-glycerate <=> 3-Phosphonooxypyruvate. 3-Phospho-D-glycerate + NAD+ <=> 3-Phosphonooxypyruvate + NADH + H+ (R01513, EC 1.1.1.95). Catalysed by D-3-phosphoglycerate dehydrogenase / 2-oxoglutarate reductase: YE2604, serA (YE3400).
Step 2: 3-Phosphonooxypyruvate <=> O-Phospho-L-serine. O-Phospho-L-serine + 2-Oxoglutarate <=> 3-Phosphonooxypyruvate + L-Glutamate (R04173, EC 2.6.1.52). Catalysed by phosphoserine aminotransferase: serC (YE1537).
Step 3: O-Phospho-L-serine => L-Serine. O-Phospho-L-serine + H2O <=> L-Serine + Orthophosphate (R00582, EC 3.1.3.3). Catalysed by phosphoserine phosphatase: serB (YE0578).

[Phenylalanine biosynthesis, chorismate => phenylpyruvate => phenylalanine (module M00024, complete in this genome)]
Step 1: Chorismate <=> Prephenate (R01715, EC 5.4.99.5). Catalysed by chorismate mutase / prephenate dehydratase: pheA (YE0852); chorismate mutase / prephenate dehydrogenase: tyrA (YE0851).
Step 2: Prephenate => Phenylpyruvate. Prephenate <=> Phenylpyruvate + H2O + CO2 (R01373, EC 4.2.1.51). Catalysed by chorismate mutase / prephenate dehydratase: pheA.
Step 3: Phenylpyruvate => L-Phenylalanine. L-Phenylalanine + 2-Oxoglutarate <=> Phenylpyruvate + L-Glutamate (R00694, EC 2.6.1.1, 2.6.1.57, 2.6.1.9). Catalysed by aspartate aminotransferase: aspC (YE1561); histidinol-phosphate aminotransferase: hisC; aromatic-amino-acid transaminase: tyrB (YE3847).

[Tyrosine biosynthesis, chorismate => HPP => tyrosine (module M00025, complete in this genome)]
Step 1: Chorismate => Prephenate. Reaction R01715 (pheA, tyrA), as in step 1 of module M00024.
Step 2: Prephenate => 3-(4-Hydroxyphenyl)pyruvate. Prephenate + NAD+ <=> 3-(4-Hydroxyphenyl)pyruvate + CO2 + NADH + H+ (R01728, EC 1.3.1.12). Catalysed by chorismate mutase / prephenate dehydrogenase: tyrA.
Step 3: 3-(4-Hydroxyphenyl)pyruvate => L-Tyrosine. L-Tyrosine + 2-Oxoglutarate <=> 3-(4-Hydroxyphenyl)pyruvate + L-Glutamate (R00734, EC 2.6.1.1, 2.6.1.57, 2.6.1.9). Catalysed by aspartate aminotransferase: aspC; histidinol-phosphate aminotransferase: hisC; aromatic-amino-acid transaminase: tyrB.

[Citrate cycle, first carbon oxidation, oxaloacetate => 2-oxoglutarate (module M00010, complete in this genome)]
Step 1: Oxaloacetate + Acetyl-CoA => Citrate. Citrate + CoA <=> Acetyl-CoA + H2O + Oxaloacetate (R00351, EC 2.3.3.1). Catalysed by citrate synthase: gltA (YE2949).
Step 2: Citrate => Isocitrate. Citrate <=> cis-Aconitate + H2O (R01325, EC 4.2.1.3). Catalysed by aconitate hydratase 2 / 2-methylisocitrate dehydratase: acnB (YE0705); aconitate hydratase A / 2-methylisocitrate dehydratase: acnA (YE1964). Then: Isocitrate <=> cis-Aconitate + H2O (R01900, EC 4.2.1.3). Catalysed by aconitate hydratase 2 / 2-methylisocitrate dehydratase: acnB; aconitate hydratase A / 2-methylisocitrate dehydratase: acnA. Alternatively: Citrate <=> Isocitrate (R01324, EC 4.2.1.3). Catalysed by aconitate hydratase 2 / 2-methylisocitrate dehydratase: acnB; aconitate hydratase A / 2-methylisocitrate dehydratase: acnA.
Step 3: Isocitrate => 2-Oxoglutarate. Isocitrate + NADP+ <=> Oxalosuccinate + NADPH + H+ (R01899, EC 1.1.1.42). Catalysed by isocitrate dehydrogenase: icdA (YE1725). Then: Oxalosuccinate <=> 2-Oxoglutarate + CO2 (R00268, EC 1.1.1.42). Catalysed by isocitrate dehydrogenase: icdA. Alternatively: Isocitrate + NADP+ <=> 2-Oxoglutarate + CO2 + NADPH + H+ (R00267, EC 1.1.1.42). Catalysed by isocitrate dehydrogenase: icdA.

[Proline biosynthesis, glutamate => proline (module M00015, complete in this genome)]
Step 1: L-Glutamate => L-Glutamyl 5-phosphate. ATP + L-Glutamate <=> ADP + L-Glutamyl 5-phosphate (R00239, EC 2.7.2.11). Catalysed by glutamate 5-kinase: proB (YE3202).
Step 2: L-Glutamyl 5-phosphate => L-Glutamate 5-semialdehyde. L-Glutamate 5-semialdehyde + Orthophosphate + NADP+ <=> L-Glutamyl 5-phosphate + NADPH + H+ (R03313, EC 1.2.1.41). Catalysed by glutamate-5-semialdehyde dehydrogenase: proA (YE3201).
Step 3: L-Glutamate 5-semialdehyde => (S)-1-Pyrroline-5-carboxylate. L-Glutamate 5-semialdehyde <=> (S)-1-Pyrroline-5-carboxylate + H2O (R03314). Non-enzymatic.
Step 4: (S)-1-Pyrroline-5-carboxylate => L-Proline. L-Proline + NADP+ <=> (S)-1-Pyrroline-5-carboxylate + NADPH + H+ (R01251, EC 1.5.1.2). Catalysed by pyrroline-5-carboxylate reductase: proC (YE3434).

[Arginine biosynthesis, ornithine => arginine (module M00844, complete in this genome)]
Step 1: Carbamoyl phosphate + L-Ornithine => L-Citrulline. Carbamoyl phosphate + L-Ornithine <=> Orthophosphate + L-Citrulline (R01398, EC 2.1.3.3). Catalysed by ornithine carbamoyltransferase: argI (YE0494).
Step 2: L-Citrulline + L-Aspartate => N-(L-Arginino)succinate. ATP + L-Citrulline + L-Aspartate <=> AMP + Diphosphate + N-(L-Arginino)succinate (R01954, EC 6.3.4.5). Catalysed by argininosuccinate synthase: argG (YE2680).
Step 3: N-(L-Arginino)succinate => L-Arginine + Fumarate. N-(L-Arginino)succinate <=> Fumarate + L-Arginine (R01086, EC 4.3.2.1). Catalysed by argininosuccinate lyase: argH (YE0121).

[Cysteine biosynthesis, serine => cysteine (module M00021, complete in this genome)]
Step 1: L-Serine => O-Acetyl-L-serine. L-Serine + Acetyl-CoA <=> O-Acetyl-L-serine + CoA (R00586, EC 2.3.1.30). Catalysed by serine O-acetyltransferase: cysE (YE0082).
Step 2: O-Acetyl-L-serine + Hydrogen sulfide => L-Cysteine. O-Acetyl-L-serine + Hydrogen sulfide <=> L-Cysteine + Acetate (R00897, EC 2.5.1.47). Catalysed by cysteine synthase: cysK (YE1208), YE3124.

[Cysteine biosynthesis, homocysteine + serine => cysteine (module M00338, complete in this genome)]
Step 1: L-Serine + L-Homocysteine => L-Cystathionine. L-Serine + L-Homocysteine <=> L-Cystathionine + H2O (R01290, EC 4.2.1.22). Catalysed by cystathionine beta-synthase: uptG (YE1470).
Step 2: L-Cystathionine => L-Cysteine. L-Cystathionine + H2O <=> L-Cysteine + Ammonia + 2-Oxobutanoate (R01001, EC 4.4.1.1). Catalysed by cystathionine gamma-lyase: uptH (YE1469).

[Cysteine biosynthesis, methionine => cysteine (module M00609, partly present)]
Step 1: L-Methionine => S-Adenosyl-L-methionine. Orthophosphate + Diphosphate + S-Adenosyl-L-methionine <=> ATP + L-Methionine + H2O (R00177, EC 2.5.1.6). Catalysed by S-adenosylmethionine synthetase: metK (YE3421).
Step 2: S-Adenosyl-L-methionine => S-Adenosyl-L-homocysteine. Reaction R10404. No gene is listed for this step.
Step 3: S-Adenosyl-L-homocysteine => S-Ribosyl-L-homocysteine. S-Adenosyl-L-homocysteine + H2O <=> S-Ribosyl-L-homocysteine + Adenine (R00194, EC 3.2.2.9). Catalysed by adenosylhomocysteine nucleosidase: mtnN (YE0739).
Step 4: S-Ribosyl-L-homocysteine => L-Homocysteine. S-Ribosyl-L-homocysteine <=> (S)-4,5-Dihydroxypentane-2,3-dione + L-Homocysteine (R01291, EC 4.4.1.21). Catalysed by S-ribosylhomocysteine lyase: luxS (YE0839).
Step 5: L-Homocysteine => L-Cystathionine. Reaction R10305. No gene is listed for this step.
Step 6: L-Cystathionine => L-Cysteine. Reaction R01001 (uptH), as in step 2 of module M00338.

[Isoleucine biosynthesis, pyruvate => 2-oxobutanoate (module M00535, partly present)]
Step 1: Pyruvate => (R)-2-Methylmalate. Reaction R07399. No gene is listed for this step.
Step 2: (R)-2-Methylmalate => 2-Methylmaleate. (R)-2-Methylmalate <=> 2-Methylmaleate + H2O (R03896, EC 4.2.1.35). Catalysed by 3-isopropylmalate/(R)-2-methylmalate dehydratase large subunit: leuC (YE0652); 3-isopropylmalate/(R)-2-methylmalate dehydratase small subunit: leuD (YE0651).
Step 3: 2-Methylmaleate => D-erythro-3-Methylmalate. 2-Methylmaleate + H2O <=> D-erythro-3-Methylmalate (R03898, EC 4.2.1.35). Catalysed by 3-isopropylmalate/(R)-2-methylmalate dehydratase large subunit: leuC; 3-isopropylmalate/(R)-2-methylmalate dehydratase small subunit: leuD.
Step 4: D-erythro-3-Methylmalate => 2-Oxobutanoate. 2-Oxobutanoate + CO2 + NADH + H+ <=> D-erythro-3-Methylmalate + NAD+ (R00994, EC 1.1.1.85). Catalysed by 3-isopropylmalate dehydrogenase: leuB (YE0653).

[Formaldehyde assimilation, ribulose monophosphate pathway (module M00345, partly present)]
Step 1: D-Ribulose 5-phosphate + Formaldehyde <=> D-arabino-Hex-3-ulose 6-phosphate. Reaction R05338. No gene is listed for this step.
Step 2: D-arabino-Hex-3-ulose 6-phosphate <=> D-Fructose 6-phosphate. Reaction R05339. No gene is listed for this step.
Step 3: D-Fructose 6-phosphate <=> D-Fructose 1,6-bisphosphate. ATP + D-Fructose 6-phosphate <=> ADP + D-Fructose 1,6-bisphosphate (R00756, EC 2.7.1.11). Catalysed by 6-phosphofructokinase 1: pfkA (YE0089).
Step 4: D-Fructose 1,6-bisphosphate <=> D-Glyceraldehyde 3-phosphate. D-Fructose 1,6-bisphosphate <=> Glycerone phosphate + D-Glyceraldehyde 3-phosphate (R01068, EC 4.1.2.13). Catalysed by fructose-bisphosphate aldolase, class II: fbaA (YE3413).

[Further reactions]
* N-Acetyl-L-citrulline => L-Citrulline. N-Acetyl-L-citrulline + H2O <=> Acetate + L-Citrulline (R09107, EC 3.5.1.16). Catalysed by acetylornithine deacetylase: argE.
* L-Threonine => 2-Oxobutanoate. L-Threonine <=> 2-Oxobutanoate + Ammonia (R00996, EC 4.3.1.19). Catalysed by threonine dehydratase: ilvA (YE0152), tdcB (YE0336), YE4167.
* O-Phospho-L-homoserine => L-Threonine. O-Phospho-L-homoserine + H2O <=> L-Threonine + Orthophosphate (R01466, EC 4.2.3.1). Catalysed by threonine synthase: thrC (YE0602).
* Prephenate => L-Arogenate. Oxaloacetate + L-Arogenate <=> L-Aspartate + Prephenate (R01731, EC 2.6.1.57). Catalysed by aromatic-amino-acid transaminase: tyrB.
* L-Arogenate => L-Phenylalanine. L-Arogenate <=> L-Phenylalanine + H2O + CO2 (R00691, EC 4.2.1.51). Catalysed by chorismate mutase / prephenate dehydratase: pheA.
* D-Ribose 5-phosphate => 5-Phospho-alpha-D-ribose 1-diphosphate. ATP + D-Ribose 5-phosphate <=> AMP + 5-Phospho-alpha-D-ribose 1-diphosphate (R01049, EC 2.7.6.1). Catalysed by ribose-phosphate pyrophosphokinase: prsA (YE2435).
* 3-Methyl-2-oxobutanoic acid => alpha-Isopropylmalate. alpha-Isopropylmalate + CoA <=> Acetyl-CoA + 3-Methyl-2-oxobutanoic acid + H2O (R01213, EC 2.3.3.13). Catalysed by 2-isopropylmalate synthase: leuA (YE0654).
* alpha-Isopropylmalate => (2R,3S)-3-Isopropylmalate. (2R,3S)-3-Isopropylmalate <=> alpha-Isopropylmalate (R10170, EC 4.2.1.33). Catalysed by 3-isopropylmalate/(R)-2-methylmalate dehydratase large subunit: leuC; 3-isopropylmalate/(R)-2-methylmalate dehydratase small subunit: leuD.
* (2R,3S)-3-Isopropylmalate => 4-Methyl-2-oxopentanoate. (2R,3S)-3-Isopropylmalate + NAD+ <=> 4-Methyl-2-oxopentanoate + CO2 + NADH + H+ (R10052, EC 1.1.1.85). Catalysed by 3-isopropylmalate dehydrogenase: leuB.
* L-Aspartate <=> Oxaloacetate. L-Aspartate + 2-Oxoglutarate <=> Oxaloacetate + L-Glutamate (R00355, EC 2.6.1.1). Catalysed by aspartate aminotransferase: aspC.
* L-Aspartate => L-Asparagine. ATP + L-Aspartate + Ammonia <=> AMP + Diphosphate + L-Asparagine (R00483, EC 6.3.1.1). Catalysed by aspartate--ammonia ligase: asnA (YE0003).
* L-Aspartate => L-Asparagine. ATP + L-Aspartate + L-Glutamine + H2O <=> AMP + Diphosphate + L-Asparagine + L-Glutamate (R00578, EC 6.3.5.4). Catalysed by asparagine synthase (glutamine-hydrolysing): asnB (YE2983).
* L-Glutamate => L-Glutamine. ATP + L-Glutamate + Ammonia <=> ADP + Orthophosphate + L-Glutamine (R00253, EC 6.3.1.2). Catalysed by glutamine synthetase: glnA (YE0027).
* L-Glutamine => L-Glutamate. 2 L-Glutamate + NADP+ <=> L-Glutamine + 2-Oxoglutarate + NADPH + H+ (R00114, EC 1.4.1.13). Catalysed by glutamate synthase (NADPH) large chain: gltB (YE3735); glutamate synthase (NADPH) small chain: gltD (YE3736).
* L-Threonine <=> Glycine. L-Threonine <=> Glycine + Acetaldehyde (R00751, EC 4.1.2.48). Catalysed by threonine aldolase: ltaA (YE1505).
* Glycine <=> L-Serine. 5,10-Methylenetetrahydrofolate + Glycine + H2O <=> Tetrahydrofolate + L-Serine (R00945, EC 2.1.2.1). Catalysed by glycine hydroxymethyltransferase: glyA (YE1047).
* L-Serine => Pyruvate. L-Serine <=> Pyruvate + Ammonia (R00220, EC 4.3.1.17, 4.3.1.19). Catalysed by L-serine dehydratase: sdaB (YE1472), sdaA (YE1779); threonine dehydratase: ilvA, tdcB, YE4167.
* 2-Oxoglutarate <=> L-Glutamate. L-Alanine + 2-Oxoglutarate <=> Pyruvate + L-Glutamate (R00258, EC 2.6.1.2). Catalysed by alanine-synthesizing transaminase: aat (YE1341).
* (S)-1-Pyrroline-5-carboxylate => L-Proline. L-Proline + NAD+ <=> (S)-1-Pyrroline-5-carboxylate + NADH + H+ (R01248, EC 1.5.1.2). Catalysed by pyrroline-5-carboxylate reductase: proC.
* O-Phospho-L-serine => L-Cysteine. O-Phospho-L-serine + Hydrogen sulfide <=> L-Cysteine + Orthophosphate (R07274, EC 2.5.1.47). Catalysed by cysteine synthase: cysK, YE3124.
* O-Acetyl-L-serine => S-Sulfo-L-cysteine. O-Acetyl-L-serine + Thiosulfate <=> S-Sulfo-L-cysteine + Acetate (R03132, EC 2.5.1.144). Catalysed by S-sulfo-L-cysteine synthase (O-acetyl-L-serine-dependent): cysM (YE1198).
* L-Histidinol => L-Histidine. L-Histidinol + 2 NAD+ + H2O <=> L-Histidine + 2 NADH + 2 H+ (R01158, EC 1.1.1.23). Catalysed by histidinol dehydrogenase: hisD.
* L-Leucine <=> 4-Methyl-2-oxopentanoate. L-Leucine + 2-Oxoglutarate <=> 4-Methyl-2-oxopentanoate + L-Glutamate (R01090, EC 2.6.1.42). Catalysed by branched-chain amino acid aminotransferase: ilvE.

[Modules complete in this genome]
* Valine/isoleucine biosynthesis, pyruvate => valine / 2-oxobutanoate => isoleucine (M00019)
* Serine biosynthesis, glycerate-3P => serine (M00020)
* Cysteine biosynthesis, serine => cysteine (M00021)
* Shikimate pathway, phosphoenolpyruvate + erythrose-4P => chorismate (M00022)
* Tryptophan biosynthesis, chorismate => tryptophan (M00023)
* Phenylalanine biosynthesis, chorismate => phenylpyruvate => phenylalanine (M00024)
* Tyrosine biosynthesis, chorismate => HPP => tyrosine (M00025)
* Histidine biosynthesis, PRPP => histidine (M00026)
* Ornithine biosynthesis, glutamate => ornithine (M00028)
* Cysteine biosynthesis, homocysteine + serine => cysteine (M00338)
* Citrate cycle, first carbon oxidation, oxaloacetate => 2-oxoglutarate (M00010)
* Glycolysis, core module involving three-carbon compounds (M00002)
* PRPP biosynthesis, ribose-5P => PRPP (M00005)
* Pentose phosphate pathway, non-oxidative phase, fructose-6P => ribose-5P (M00007)
* Proline biosynthesis, glutamate => proline (M00015)
* Lysine biosynthesis, succinyl-DAP pathway, aspartate => lysine (M00016)
* Methionine biosynthesis, aspartate => homoserine => methionine (M00017)
* Threonine biosynthesis, aspartate => homoserine => threonine (M00018)
* Isoleucine biosynthesis, threonine => 2-oxobutanoate => isoleucine (M00570)
* Leucine biosynthesis, 2-oxoisovalerate => 2-oxoisocaproate (M00432)
* Arginine biosynthesis, ornithine => arginine (M00844)
